Vibrio_cholerae_O1_biovar_eltor_str._N16961_SEED_model (yw595/SEED): Methylcitrate cycle
Organism: Vibrio cholerae O1 biovar El Tor str. N16961
6 reactions and 5 genes.

1. (2S,3R)-3-Hydroxybutane-1,2,3-tricarboxylate hydro-lyase (rxn03061), EC 4.2.1.99
   Methylisocitrate <-> H2O + cis-2-Methylaconitate  (cytosol)
   Genes: peg.595

2. 2-Hydroxybutane-1,2,3-tricarboxylate hydro-lyase (rxn03060), EC 4.2.1.79
   2-Methylcitrate <-> H2O + cis-2-Methylaconitate  (cytosol)
   Genes: peg.1323

3. Propanoate:CoA ligase (AMP-forming) (rxn00986), EC 6.2.1.1
   PPi + Propionyladenylate -> ATP + H+ + Propionate  (cytosol)
   Genes: peg.4199

4. (2S,3R)-3-Hydroxybutane-1,2,3-tricarboxylate pyruvate-lyase (rxn00289), EC 4.1.3.30
   Methylisocitrate <-> Pyruvate + Succinate  (cytosol)
   Genes: peg.4351

5. Propinol adenylate:CoA ligase (AMP-forming) (rxn00675), EC 6.2.1.1
   CoA + Propionyladenylate -> AMP + Propionyl-CoA  (cytosol)
   Genes: peg.4199

6. 2-Methylcitrate oxaloacetate-lyase (rxn00679), EC 4.1.3.31
   H2O + Oxaloacetate + Propionyl-CoA -> CoA + H+ + 2-Methylcitrate  (cytosol)
   Genes: peg.1322